Pyrimidine synthesis in Streptococcus agalactiae GB00922
Subsystem of AGORA2 Streptococcus agalactiae GB00922, a genome-scale metabolic model of Streptococcus agalactiae GB00922, version 2.01. It holds 22 reactions and 21 genes.

1. Carbamoyl-Phosphate Synthase (Glutamine-Hydrolysing), EC 6.3.5.5
   2 ATP + L-glutamine + H2O + Bicarbonate -> 2 ADP + Carbamoyl phosphate + L-glutamate + 2 H+ + phosphate  (cytosol)
   Genes: 1154950.3.1185_1.peg or 1154950.3.1186_4.peg or 1154950.3.1772_4.peg or 1154950.3.1773_1.peg

2. aspartate carbamoyltransferase, EC 2.1.3.2
   L-aspartate + Carbamoyl phosphate -> N-Carbamoyl-L-aspartate + H+ + phosphate  (cytosol)
   Genes: 1154950.3.1187_5.peg

3. Dihydroorotase, EC 3.5.2.3
   (S)-dihydroorotate + H2O <-> N-Carbamoyl-L-aspartate + H+  (cytosol)
   Genes: 1154950.3.1166_6.peg or 1154950.3.1188_6.peg or 1154950.3.1474_6.peg

4. CTP Synthase (Glutamine), EC 6.3.4.2
   ATP + L-glutamine + H2O + UTP -> ADP + CTP + L-glutamate + 2 H+ + phosphate  (cytosol)
   Genes: 1154950.3.158_19.peg

5. Fumarate dependent DHORD, EC 1.3.98.1
   (S)-dihydroorotate + Fumarate -> Orotate + Succinate  (cytosol)
   Genes: 1154950.3.688_9.peg

6. Orotidine-5-phosphate pyrophosphate phosphoribosyltransferase, EC 2.4.2.10
   Orotate + 5-Phospho-alpha-D-ribose 1-diphosphate -> Orotidine 5-phosphate + Diphosphate  (cytosol)
   Genes: 1154950.3.1189_13.peg

7. Orotidine-5-Phosphate Decarboxylase, EC 4.1.1.23
   H+ + Orotidine 5-phosphate -> CO2 + UMP  (cytosol)
   Genes: 1154950.3.1190_14.peg

8. Uridine Kinase (ATP:Uridine), EC 2.7.1.213, 2.7.1.48
   ATP + Uridine -> ADP + H+ + UMP  (cytosol)
   Genes: SAG0359_RS116660 or WP_001227821.1

9. cytidine kinase (dCTP:Cytidine), EC 2.7.1.48
   Cytidine + dCTP -> CMP + dCDP + H+  (cytosol)
   Genes: SAG0359_RS116660

10. cytidine kinase (dUTP:Cytidine), EC 2.7.1.48
   Cytidine + dUTP -> CMP + dUDP + H+  (cytosol)
   Genes: SAG0359_RS116660

11. cytidine kinase (dATP:Cytidine), EC 2.7.1.48
   Cytidine + dATP -> CMP + dADP + H+  (cytosol)
   Genes: SAG0359_RS116660

12. cytidine kinase (dGTP:Cytidine), EC 2.7.1.48
   Cytidine + dGTP -> CMP + dGDP + H+  (cytosol)
   Genes: SAG0359_RS116660

13. cytidine kinase (dTTP:Cytidine), EC 2.7.1.48
   Cytidine + dTTP -> CMP + dTDP + H+  (cytosol)
   Genes: SAG0359_RS116660

14. uridine kinase (GTP:Uridine), EC 2.7.1.48
   GTP + Uridine -> GDP + H+ + UMP  (cytosol)
   Genes: SAG0359_RS116660 or WP_001227821.1

15. uridine kinase (ITP:Uridine), EC 2.7.1.48
   ITP(3-) + Uridine -> H+ + IDP(3-) + UMP  (cytosol)
   Genes: SAG0359_RS116660 or WP_001227821.1

16. uridine kinase (UTP:Uridine), EC 2.7.1.48
   Uridine + UTP -> H+ + UDP + UMP  (cytosol)
   Genes: SAG0359_RS116660

17. uridine kinase (dCTP:Uridine), EC 2.7.1.48
   dCTP + Uridine -> dCDP + H+ + UMP  (cytosol)
   Genes: SAG0359_RS116660

18. uridine kinase (dUTP:Uridine), EC 2.7.1.48
   dUTP + Uridine -> dUDP + H+ + UMP  (cytosol)
   Genes: SAG0359_RS116660

19. uridine kinase (dATP:Uridine), EC 2.7.1.48
   dATP + Uridine -> dADP + H+ + UMP  (cytosol)
   Genes: SAG0359_RS116660

20. uridine kinase (dGTP:Uridine), EC 2.7.1.48
   dGTP + Uridine -> dGDP + H+ + UMP  (cytosol)
   Genes: SAG0359_RS116660

21. uridine kinase (dTTP:Uridine), EC 2.7.1.48
   dTTP + Uridine -> dTDP + H+ + UMP  (cytosol)
   Genes: SAG0359_RS116660

22. yUMP synthetase, EC 4.2.1.70
   alpha-D-Ribose 5-phosphate + uracil <-> H2O + Pseudouridine 5-phosphate  (cytosol)
   Genes: (SAG0359_RS115895 and SAG0359_RS120730) or (SAG0359_RS112855 and unknown genes and (SAG0359_RS113875 or WP_001222206.1) and (SAG0359_RS113385 or SAG0359_RS116775))

Genes: 1154950.3.1187_5.peg, 1154950.3.1185_1.peg, 1154950.3.1186_4.peg, 1154950.3.1772_4.peg, 1154950.3.1773_1.peg, 1154950.3.158_19.peg, 1154950.3.688_9.peg, 1154950.3.1166_6.peg, 1154950.3.1188_6.peg, 1154950.3.1474_6.peg, 1154950.3.1190_14.peg, 1154950.3.1189_13.peg, SAG0359_RS116660, WP_001227821.1, SAG0359_RS115895, SAG0359_RS120730, SAG0359_RS112855, SAG0359_RS113875, WP_001222206.1, SAG0359_RS113385, SAG0359_RS116775